complete metabolite info (LewisLabUCSD/celegans_reconciliation): Transport, Mitochondrial
Organism: an organism or community that the file does not name
108 reactions and 20 genes.

1. superoxide anion transport via diffusion (mitochondria)
   superoxide [cytosol] <=> superoxide [extracellular space]

2. cmp transport to mitochndria
   CMP (clpn_BAC[e]) => CMP (cmp[e])  (extracellular space)
   Note: Citations: none

3. Isoleucine mitochondrial transport
   L-isoleucine [cytosol] <=> L-isoleucine [nucleus]

4. dCTP transport via ADP antiport
   ADP [extracellular space] + dCTP [nucleus] => ADP [nucleus] + dCTP [extracellular space]
   Genes: C42C1.10

5. dCTP transport via ATP antiport
   ATP [extracellular space] + dCTP [nucleus] => ATP [cytosol] + dCTP [extracellular space]
   Genes: C42C1.10

6. dGTP transport via ATP antiport
   ATP [extracellular space] + dGTP [nucleus] => ATP [cytosol] + dGTP [extracellular space]
   Genes: C42C1.10

7. dGTP transport via ADP antiport
   dGTP [nucleus] + ADP [extracellular space] => dGTP [extracellular space] + ADP [nucleus]
   Genes: C42C1.10

8. dATP transport via ADP antiport
   dATP [nucleus] + ADP [extracellular space] => dATP [extracellular space] + ADP [nucleus]
   Genes: C42C1.10

9. dATP transport via ATP antiport
   ATP [extracellular space] + dATP [nucleus] => ATP [cytosol] + dATP [extracellular space]
   Genes: C42C1.10

10. dUTP transport via ADP antiport
   ADP [extracellular space] + dUTP [nucleus] => ADP [nucleus] + dUTP [extracellular space]
   Genes: C42C1.10

11. dUTP transport via ATP antiport
   ATP [extracellular space] + dUTP [nucleus] => ATP [cytosol] + dUTP [extracellular space]
   Genes: C42C1.10

12. O-acetylcarnintine transport into mitochondria via diffusion
   O-acetylcarnitine [cytosol] => O-acetylcarnitine [mitochondrion]
   Genes: F49E8.5
   Evidence: PMID 7774589
   Note: NOTES: PMID:7774589

13. O-Butanoylcarnitine transport into mitochondria via diffusion
   O-Butanoylcarnitine [nucleus] => O-Butanoylcarnitine [cytosol]
   Genes: F49E8.5
   Evidence: PMID 7774589
   Note: NOTES: PMID:7774589

14. O-hexanoylcarnitine transport into mitochondria via diffusion
   L-Hexanoylcarnitine [mitochondrion] => L-Hexanoylcarnitine [nucleus]
   Genes: F49E8.5
   Evidence: PMID 7774589
   Note: NOTES: PMID:7774589

15. O-octanoylcarnitine transport into mitochondria via diffusion
   L-octanoylcarnitine [mitochondrion] => L-octanoylcarnitine [cytosol]
   Genes: F49E8.5
   Evidence: PMID 7774589
   Note: NOTES: PMID:7774589

16. O-decanoylcarnitine transport into mitochondria via diffusion
   decanoylcarnitine (ddsmsterol[c]) => decanoylcarnitine (deccar[c])  (cytosol)
   Genes: F49E8.5
   Evidence: PMID 7774589
   Note: NOTES: PMID:7774589

17. O-lauroylcarnitine transport into mitochondria via diffusion
   lauroylcarnitine (lac_L[c]) => lauroylcarnitine (lac_D[c])  (cytosol)
   Genes: F49E8.5
   Evidence: PMID 7774589
   Note: NOTES: PMID:7774589

18. O-Myristoylcarnitine transport into mitochondria via diffusion
   L-Myristoylcarnitine (lipa_BAC[e]) => L-Myristoylcarnitine (lipo_domain[e])  (extracellular space)
   Genes: F49E8.5
   Evidence: PMID 7774589
   Note: NOTES: PMID:7774589

19. O-Palmitoylcarnitine transport into mitochondria via diffusion
   L-Palmitoylcarnitine [mitochondrion] => L-Palmitoylcarnitine [nucleus]
   Genes: F49E8.5
   Evidence: PMID 7774589
   Note: NOTES: PMID:7774589

20. O-Arachidoylcarnitine transport into mitochondria via diffusion
   arachidoylcarnitine (arachcoa[c]) => arachidoylcarnitine (arachcrn[c])  (cytosol)
   Genes: F49E8.5
   Evidence: PMID 7774589
   Note: NOTES: PMID:7774589

21. O-docosanoylcarnitine transport into mitochondria via diffusion
   docosanoylcarnitine [nucleus] => docosanoylcarnitine [cytosol]
   Genes: F49E8.5
   Evidence: PMID 7774589
   Note: NOTES: PMID:7774589

22. O-tetracosanoylcarnitine transport into mitochondria via diffusion
   tetracosanoylcarnitine [cytosol] => tetracosanoylcarnitine [extracellular space]
   Genes: F49E8.5
   Evidence: PMID 7774589
   Note: NOTES: PMID:7774589

23. O-cerotoylcarnitine transport into mitochondria via diffusion
   cerotoylcarnitine (ceracp[c]) => cerotoylcarnitine (cercar[c])  (cytosol)
   Genes: F49E8.5
   Evidence: PMID 7774589
   Note: NOTES: PMID:7774589

24. O-octadecanoylcarnitine transport into mitochondria via diffusion
   octadecanoylcarnitine [cytosol] => octadecanoylcarnitine [extracellular space]
   Genes: F49E8.5
   Evidence: PMID 7774589
   Note: NOTES: PMID:7774589

25. S-Adenosyl-L-methionine reversible transport, mitochondrial
   S-adenosyl-L-homocysteine (ahcys[c]) [cytosol] + S-adenosyl-L-methionine (amehl[e]) [extracellular space] <=> S-adenosyl-L-homocysteine (ag3pc[c]) [cytosol] + S-adenosyl-L-methionine (amet[e]) [extracellular space]
   Genes: D1046.3

26. arginine mitochondrial transport via ornithine carrier
   proton [cytosol] + L-arginine [cytosol] <=> proton [mitochondrion] + L-arginine [cytosol]
   Genes: T10F2.2

27. Lysine mitochondrial transport via ornithine carrier
   proton [cytosol] + L-lysine [cytosol] <=> proton [mitochondrion] + L-lysine [cytosol]
   Genes: T10F2.2

28. citrate transport, mitochondrial
   citrate [cytosol] + phosphoenolpyruvate [extracellular space] <=> citrate [extracellular space] + phosphoenolpyruvate [mitochondrion]
   Genes: K11H3.3

29. citrate transport, mitochondrial
   citrate [cytosol] + (S)-malate [cytosol] <=> citrate [extracellular space] + (S)-malate [cytosol]
   Genes: K11H3.3
   Note: NOTES: antiport with malate IF

30. alpha-ketoglutarate/malate transporter
   2-oxoglutarate [extracellular space] + (S)-malate [cytosol] <=> 2-oxoglutarate [cytosol] + (S)-malate [cytosol]
   Genes: B0432.4

31. malate transport, mitochondrial
   phosphate [mitochondrion] + (S)-malate [cytosol] <=> phosphate [cytosol] + (S)-malate [cytosol]
   Genes: K11G12.5

32. Malate:sulfite antiport, mitochondrial
   sulfite (sl_L[c]) + (S)-malate (m7nag2dp[c]) <=> sulfite (Sfglutth[c]) + (S)-malate (m8gnpp[c])  (cytosol)
   Genes: K11G12.5

33. Fumarate:sulfite antiport, mitochondrial
   sulfite [cytosol] + fumarate [nucleus] <=> sulfite [cytosol] + fumarate [cytosol]
   Genes: K11G12.5

34. Fumarate:sulfate antiport, mitochondrial
   sulfate [cytosol] + fumarate [nucleus] <=> sulfate [cytosol] + fumarate [cytosol]
   Genes: K11G12.5

35. fumarate transport, mitochondrial
   phosphate [mitochondrion] + fumarate [nucleus] <=> phosphate [cytosol] + fumarate [cytosol]
   Genes: K11G12.5

36. Fumarate:thiosulfate antiport, mitochondrial
   thiosulfate [cytosol] + fumarate [nucleus] <=> thiosulfate [cytosol] + fumarate [cytosol]
   Genes: K11G12.5

37. malate:thiosulfate antiport, mitochondrial
   thiosulfate (trunc_dextrin[c]) + (S)-malate (m7nag2dp[c]) <=> thiosulfate (trptrna[c]) + (S)-malate (m8gnpp[c])  (cytosol)
   Genes: K11G12.5

38. Malate:sulfate antiport, mitochondrial
   sulfate (smscys[c]) + (S)-malate (m7nag2dp[c]) <=> sulfate (small_mpts[c]) + (S)-malate (m8gnpp[c])  (cytosol)
   Genes: K11G12.5

39. malate transport, mitochondrial
   phosphate [mitochondrion] + (S)-malate [cytosol] <=> phosphate [cytosol] + (S)-malate [cytosol]
   Genes: K11G12.5

40. L-glutamate reversible transport via proton symport, mitochondrial
   proton [mitochondrion] + L-glutamate [extracellular space] <=> proton [cytosol] + L-glutamate [cytosol]
   Genes: (F55G1.5) or (K02F3.2) or (F20D1.9)

41. aspartate-glutamate mitochondrial shuttle
   proton [mitochondrion] + L-glutamate [extracellular space] + L-aspartate [extracellular space] <=> proton [cytosol] + L-glutamate [cytosol] + L-aspartate [nucleus]
   Genes: K02F3.2

42. cysteinesulfinate-aspartate mitochondrial shuttle
   3-sulfinoalanine [mitochondrion] + L-aspartate [nucleus] <=> 3-sulfinoalanine [cytosol] + L-aspartate [extracellular space]
   Genes: K02F3.2

43. L-aspartate transport, mitochondrial
   L-aspartate [nucleus] <=> L-aspartate [extracellular space]

44. H2O transport, mitochondrial
   H2O [cytosol] <=> H2O [extracellular space]
   Genes: (F40F9.9) or (C32C4.2)

45. Uncoupling protein
   proton [mitochondrion] => proton [cytosol]
   Genes: K07B1.3

46. ornithine mitochondrial transport via proton antiport
   proton [mitochondrion] + L-ornithine [cytosol] <=> proton [cytosol] + L-ornithine [cytosol]
   Genes: T10F2.2

47. succinate transport, mitochondrial
   phosphate [mitochondrion] + succinate [cytosol] <=> phosphate [cytosol] + succinate [nucleus]
   Genes: K11G12.5

48. 4-methyl-2-oxopentanoate mitochondrial transport  via proton symport
   4-methyl-2-oxopentanoate [cytosol] + proton [mitochondrion] => 4-methyl-2-oxopentanoate [mitochondrion] + proton [cytosol]

49. adenosine facilated transport in mitochondria
   adenosine [cytosol] <=> adenosine [extracellular space]
   Genes: (ZK809.4) or (K09A9.3)
   Evidence: PMID 15371014
   Note: NOTES: PMID: 15371014

50. cytidine facilated transport in mitochondria
   cytidine [extracellular space] <=> cytidine [cytosol]
   Genes: (ZK809.4) or (K09A9.3)
   Evidence: PMID 15371014
   Note: NOTES: PMID: 15371014

51. guanosine facilated transport in mitochondria
   guanosine [cytosol] <=> guanosine [extracellular space]
   Genes: (ZK809.4) or (K09A9.3)
   Evidence: PMID 15371014
   Note: NOTES: PMID: 15371014

52. Ubiquinone-8 transport in mitochondria
   ubiquinone-8 [cytosol] <=> ubiquinone-8 [mitochondrion]
   Note: NOTES: Ubiquinone-8 can be used as Ubiquinone (JG)

53. glycerol transport
   glycerol [mitochondrion] <=> glycerol [cytosol]
   Note: ORIGIN: Recon 1

54. Cyanide transport via diffusion (mitochondrial)
   hydrogen cyanide (cu2[e]) <=> hydrogen cyanide (cyan[e])  (extracellular space)
   Note: NOTES: assumed to be readily diffusible  MM

55. L-carnitine transport out of mitochondria via diffusion
   L-carnitine [nucleus] => L-carnitine [extracellular space]
   Genes: F49E8.5
   Evidence: PMID 7774589
   Note: NOTES: PMID:7774589

56. ADP/ATP transporter, mitochondrial, EC 2.7.4.6
   ATP [extracellular space] + ADP [nucleus] => ATP [cytosol] + ADP [extracellular space]
   Genes: (K01H12.2) or (T01B11.4) or (W02D3.6) or (T27E9.1)

57. leucine mitochondrial transport
   L-leucine (lald_D[c]) <=> L-leucine (lcar[c])  (cytosol)

58. Valine reversible mitochondrial transport
   L-valine (vacc[m]) <=> L-valine (vacccoa[m])  (mitochondrion)

59. Cystein reversible mitochondrial transport
   L-cysteine [mitochondrion] <=> L-cysteine [extracellular space]

60. L-proline transport, mitochondrial
   L-proline [cytosol] <=> L-proline [mitochondrion]

61. choline transport via diffusion (cytosol to mitochondria)
   choline (chlstol[e]) <=> choline (chol[e])  (extracellular space)
   Evidence: PMID 10984

62. 5,6,7,8-Tetrahydrofolate transport, diffusion, mitochondrial
   tetrahydrofolate (thcholst[m]) <=> tetrahydrofolate (thcholstoic[m])  (mitochondrion)
   Evidence: PMID 11375437

63. glycerol-3-phosphate shuttle
   sn-glycerol-3-phosphate [mitochondrion] => sn-glycerol-3-phosphate [cytosol]

64. formate mitochondrial transport
   formate [extracellular space] <=> formate [cytosol]
   Note: NOTES: NCD,IT

65. M SOLANESYL PYROPHOSPHATE mitochondrial transport
   all-trans-nonaprenyl diphosphate [cytosol] <=> all-trans-nonaprenyl diphosphate [mitochondrion]

66. HX mitochondrial transport
   HX [nucleus] <=> HX [mitochondrion]

67. CO2 transport (diffusion), mitochondrial
   CO2 (co[e]) <=> CO2 (co2[e])  (extracellular space)
   Evidence: PMID 3081508

68. CoA transporter
   coenzyme A [nucleus] <=> coenzyme A [extracellular space]

69. 4-aminobutanoate mitochondrial transport via diffusion
   4-aminobutyrate <=> 4-aminobutyrate  (mitochondrion)
   Evidence: PMID 10407778
   Note: ORIGIN: Recon 1

70. dCTP transport via dCDP antiport
   dCDP [extracellular space] + dCTP [nucleus] => dCDP [nucleus] + dCTP [extracellular space]
   Genes: C42C1.10

71. dCDP transport via dUDP antiport
   dCDP [nucleus] + dUDP [extracellular space] => dCDP [extracellular space] + dUDP [nucleus]
   Genes: C42C1.10

72. dADP transport via dCDP antiport
   dADP [extracellular space] + dCDP [extracellular space] => dADP [extracellular space] + dCDP [nucleus]
   Genes: C42C1.10

73. dCTP transport via dADP antiport
   dADP [extracellular space] + dCTP [nucleus] => dADP [extracellular space] + dCTP [extracellular space]
   Genes: C42C1.10

74. dADP transport via dGDP antiport
   dGDP (dgdp[e]) + dADP (dad_2[e]) => dGDP (deg9[e]) + dADP (dadp[e])  (extracellular space)
   Genes: C42C1.10

75. dGTP transport via dADP antiport
   dADP [extracellular space] + dGTP [nucleus] => dADP [extracellular space] + dGTP [extracellular space]
   Genes: C42C1.10

76. dADP transport via ADP antiport
   dADP [extracellular space] + ADP [extracellular space] => dADP [extracellular space] + ADP [nucleus]
   Genes: C42C1.10

77. dUDP transport via dADP antiport
   dADP [extracellular space] + dUDP [nucleus] => dADP [extracellular space] + dUDP [extracellular space]
   Genes: C42C1.10

78. dADP transport via ATP antiport
   ATP [extracellular space] + dADP [extracellular space] => ATP [cytosol] + dADP [extracellular space]
   Genes: C42C1.10

79. dTDP transport via dADP antiport
   dADP (dadp[e]) + dTDP (dsmsterol[e]) => dADP (dad_2[e]) + dTDP (dtdp[e])  (extracellular space)
   Genes: C42C1.10

80. dUDP transport via dTDP antiport
   dTDP [extracellular space] + dUDP [nucleus] => dTDP [extracellular space] + dUDP [extracellular space]
   Genes: C42C1.10

81. dTDP transport via ATP antiport
   ATP [extracellular space] + dTDP [extracellular space] => ATP [cytosol] + dTDP [extracellular space]
   Genes: C42C1.10

82. dCDP transport via dTDP antiport
   dCDP [nucleus] + dTDP [extracellular space] => dCDP [extracellular space] + dTDP [extracellular space]
   Genes: C42C1.10

83. dUDP transport via dCDP antiport
   dCDP [extracellular space] + dUDP [nucleus] => dCDP [nucleus] + dUDP [extracellular space]
   Genes: C42C1.10

84. dCDP transport via dGDP antiport
   dGDP [extracellular space] + dCDP [nucleus] => dGDP [extracellular space] + dCDP [extracellular space]
   Genes: C42C1.10

85. dGDP transport via dCDP antiport
   dGDP [extracellular space] + dCDP [extracellular space] => dGDP [extracellular space] + dCDP [nucleus]
   Genes: C42C1.10

86. dCDP transport via dADP antiport
   dADP [extracellular space] + dCDP [nucleus] => dADP [extracellular space] + dCDP [extracellular space]
   Genes: C42C1.10

87. dATP transport via dCDP antiport
   dATP [nucleus] + dCDP [extracellular space] => dATP [extracellular space] + dCDP [nucleus]
   Genes: C42C1.10

88. dCDP transport via ADP antiport
   ADP [extracellular space] + dCDP [nucleus] => ADP [nucleus] + dCDP [extracellular space]
   Genes: C42C1.10

89. dUTP transport via dCDP antiport
   dCDP [extracellular space] + dUTP [nucleus] => dCDP [nucleus] + dUTP [extracellular space]
   Genes: C42C1.10

90. dCDP transport via ATP antiport
   ATP [extracellular space] + dCDP [nucleus] => ATP [cytosol] + dCDP [extracellular space]
   Genes: C42C1.10

91. dCTP transport via dGDP antiport
   dGDP [extracellular space] + dCTP [nucleus] => dGDP [extracellular space] + dCTP [extracellular space]
   Genes: C42C1.10

92. dGDP transport via ATP antiport
   dGDP [extracellular space] + ATP [extracellular space] => dGDP [extracellular space] + ATP [cytosol]
   Genes: C42C1.10

93. dUDP transport via dGDP antiport
   dGDP [extracellular space] + dUDP [nucleus] => dGDP [extracellular space] + dUDP [extracellular space]
   Genes: C42C1.10

94. dGDP transport via dUDP antiport
   dGDP [extracellular space] + dUDP [extracellular space] => dGDP [extracellular space] + dUDP [nucleus]
   Genes: C42C1.10

95. dTDP transport via dGTP antiport
   dGDP (dgdp[e]) + dTDP (dsmsterol[e]) => dGDP (deg9[e]) + dTDP (dtdp[e])  (extracellular space)
   Genes: C42C1.10

96. dGDP transport via dTDP antiport
   dGDP (deg9[e]) + dTDP (dtdp[e]) => dGDP (dgdp[e]) + dTDP (dsmsterol[e])  (extracellular space)
   Genes: C42C1.10

97. dUTP transport via dGDP antiport
   dGDP [extracellular space] + dUTP [nucleus] => dGDP [extracellular space] + dUTP [extracellular space]
   Genes: C42C1.10

98. dGDP transport via dADP antiport
   dGDP (deg9[e]) + dADP (dadp[e]) => dGDP (dgdp[e]) + dADP (dad_2[e])  (extracellular space)
   Genes: C42C1.10

99. dTDP transport via ADP antiport
   ADP [extracellular space] + dTDP [extracellular space] => ADP [nucleus] + dTDP [extracellular space]
   Genes: C42C1.10

100. dUTP transport via dTDP antiport
   dTDP [extracellular space] + dUTP [nucleus] => dTDP [extracellular space] + dUTP [extracellular space]
   Genes: C42C1.10

101. dTDP transport via dUDP antiport
   dTDP [extracellular space] + dUDP [extracellular space] => dTDP [extracellular space] + dUDP [nucleus]
   Genes: C42C1.10

102. dUDP transport via ADP antiport
   ADP [extracellular space] + dUDP [nucleus] => ADP [nucleus] + dUDP [extracellular space]
   Genes: C42C1.10

103. dCTP transport via dUDP antiport
   dCTP [nucleus] + dUDP [extracellular space] => dCTP [extracellular space] + dUDP [nucleus]
   Genes: C42C1.10

104. dUDP transport via ATP antiport
   ATP [extracellular space] + dUDP [nucleus] => ATP [cytosol] + dUDP [extracellular space]
   Genes: C42C1.10

105. dUTP transport via dUDP antiport
   dUTP [nucleus] + dUDP [extracellular space] => dUTP [extracellular space] + dUDP [nucleus]
   Genes: C42C1.10

106. dUTP transport via dADP antiport
   dADP [extracellular space] + dUTP [nucleus] => dADP [extracellular space] + dUTP [extracellular space]
   Genes: C42C1.10

107. an O-acylcarnitine transport into mitochondria via diffusion
   an O-acyl-L-carnitine => an O-acyl-L-carnitine  (cytosol)
   Genes: F49E8.5
   Evidence: PMID 7774589
   Note: NOTES: PMID:7774589

108. phosphatidylserine flippase
   H2O [cytosol] + ATP [cytosol] + an L-1-phosphatidylserine [cytosol] => phosphate [cytosol] + 2 proton [mitochondrion] + ADP [nucleus] + an L-1-phosphatidylserine [cytosol]
   Genes: Y49E10.11